UTP and CTP dephosphorylation I in an organism or community that the file does not name
Subsystem of bin_013 (David-Lee86/min-com-choc), a genome-scale metabolic model of an organism or community that the file does not name. It holds 7 reactions and 7 genes.

1. 5'-nucleotidase (RXN-14026)
   CMP + H2O => cytidine + phosphate  (cytosol)
   Genes: (bin_013_contig1_38423_38797_+) or (bin_013_contig14_7921_8682_-) or (bin_013_contig1_38046_38387_+) or (bin_013_contig22_50676_51359_+)

2. nucleoside-diphosphatase (RXN-12197)
   UDP + H2O => phosphate + UMP + H+  (cytosol)
   Genes: (bin_013_contig29_31604_32062_-) or (bin_013_contig53_1990_2448_-) or (bin_013_contig13_12420_12815_-)

3. 5'-nucleotidase (RXN-14025)
   UMP + H2O => uridine + phosphate  (cytosol)
   Genes: (bin_013_contig1_38423_38797_+) or (bin_013_contig14_7921_8682_-) or (bin_013_contig1_38046_38387_+) or (bin_013_contig22_50676_51359_+)

4. UTP diphosphohydrolase (RXN-12196)
   H2O + UTP => H+ + phosphate + UDP  (cytosol)

5. UTP:ammonia ligase(ADP-forming) (CTPSYN-RXN)
   ATP + UTP + L-glutamine + H2O => 2 H+ + ADP + phosphate + CTP + L-glutamate  (cytosol)

6. CTP diphosphohydrolase (RXN-12195)
   H2O + CTP => H+ + phosphate + CDP  (cytosol)

7. nucleoside-diphosphatase (RXN-12198)
   CDP + H2O => phosphate + CMP + H+  (cytosol)
   Genes: (bin_013_contig29_31604_32062_-) or (bin_013_contig53_1990_2448_-) or (bin_013_contig13_12420_12815_-)

Genes: bin_013_contig1_38423_38797_+, bin_013_contig14_7921_8682_-, bin_013_contig1_38046_38387_+, bin_013_contig22_50676_51359_+, bin_013_contig29_31604_32062_-, bin_013_contig53_1990_2448_-, bin_013_contig13_12420_12815_-